One subsystem of GCA_010120595.1 (dienerlab/2026_strain_course), a genome-scale metabolic model of an organism or community that the file does not name: 14 reactions and 1 gene.

1. glycosyl hydrolase family 35 protein, EC 3.2.1.23
   H2O + Lactose-6-phosphate → Phosphate + LACT  (cytosol)
   Genes: CP038020_1_1952

2. Lactose galactohydrolase, EC 3.2.1.108
   H2O + LACT → D-Glucose + Galactose  (cytosol)
   Genes: CP038020_1_1952
   KEGG R01100, R06114; MetaNetX MNXR101000

3. Lactose galactohydrolase, EC 3.2.1.108
   H2O + LACT → Galactose + ALPHA-D-GLUCOSE  (cytosol)
   Genes: CP038020_1_1952

4. beta-D-Galactosyl-1,4-beta-D-glucosylceramide galactohydrolase, EC 3.2.1.23
   H2O + LacCer → beta D-Galactose + Glucocerebroside  (cytosol)
   Genes: CP038020_1_1952

5. 3-Ketolactose galactohydrolase, EC 3.2.1.23
   H2O + 3-Ketolactose → beta-D-Glucose + 3-Keto-beta-D-galactose  (cytosol)
   Genes: CP038020_1_1952
   KEGG R04783, R06144; MetaNetX MNXR109113

6. Gal-beta1->3GalNAc-beta1->4Gal-beta1->4Glc-beta1->1'Cer galactohydrolase, EC 3.2.1.23
   H2O + GA1 → Galactose + GA2  (cytosol)
   Genes: CP038020_1_1952
   KEGG R05112, R05994; MetaNetX MNXR109324

7. glycosyl hydrolase family 35 protein, EC 3.2.1.23
   H2O + GM1 ⇌ Galactose + GM2  (cytosol)
   Genes: CP038020_1_1952

8. beta-D-Galactosyl-1,4-beta-D-glucosylceramide galactohydrolase, EC 3.2.1.23
   H2O + LacCer → Galactose + Glucocerebroside  (cytosol)
   Genes: CP038020_1_1952
   KEGG R03355, R06099; MetaNetX MNXR108115

9. D-Galactosyl-N-acetyl-D-galactosaminyl-(N-acetylneuraminyl)-D- galactosyl-D-glucosylceramide galactohydrolase, EC 3.2.1.23
   H2O + GM1 → Galactose + GM2  (cytosol)
   Genes: CP038020_1_1952
   KEGG R04633, R06010; MetaNetX MNXR109012

10. R06099, EC 3.2.1.23
   H2O + LacCer → Glucocerebroside + alpha-D-Galactose  (cytosol)
   Genes: CP038020_1_1952

11. D-Galactosyl-N-acetyl-D-galactosaminyl-(N-acetylneuraminyl)-D- galactosyl-D-glucosylceramide galactohydrolase, EC 3.2.1.23
   H2O + GM1 → beta D-Galactose + GM2  (cytosol)
   Genes: CP038020_1_1952

12. D-Galactosyl-N-acetyl-D-galactosaminyl-(N-acetylneuraminyl)-D- galactosyl-D-glucosylceramide galactohydrolase, EC 3.2.1.23
   H2O + GM1 → GM2 + alpha-D-Galactose  (cytosol)
   Genes: CP038020_1_1952

13. Gal-beta1->3GalNAc-beta1->4Gal-beta1->4Glc-beta1->1'Cer galactohydrolase, EC 3.2.1.23
   H2O + GA1 → beta D-Galactose + GA2  (cytosol)
   Genes: CP038020_1_1952

14. Gal-beta1->3GalNAc-beta1->4Gal-beta1->4Glc-beta1->1'Cer galactohydrolase, EC 3.2.1.23
   H2O + GA1 → GA2 + alpha-D-Galactose  (cytosol)
   Genes: CP038020_1_1952

Subsystem: MUC-GLYCAN DEG